Citric acid cycle in Anaerotruncus colihominis DSM 17241
Subsystem of AGORA2 Anaerotruncus colihominis DSM 17241, a genome-scale metabolic model of Anaerotruncus colihominis DSM 17241, version 2.01. It holds 9 reactions and 14 genes.

- Isocitrate + NAD+ ⇌ 2-Oxoglutarate + CO2 + NADH in the cytosol. isocitrate dehydrogenase NAD (EC 1.1.1.41), encoded by 445972.6.797_8.peg. MetaNetX MNXR31728.
- Citrate + CoA + H+ ⇌ Acetyl-CoA + H2O + Oxaloacetate in the cytosol. Oxaloacetate synthase, reversible (EC 2.3.3.1, 2.3.3.3, 4.1.3.7), encoded by 445972.6.3485.peg or 445972.6.3719.peg. MetaNetX MNXR1298.
- L-malate + NAD+ ⇌ H+ + NADH + Oxaloacetate in the cytosol. Malate Dehydrogenase (EC 1.1.1.299, 1.1.1.37), encoded by 445972.6.3732_38.peg. Rhea 21435; KEGG R00342; MetaNetX MNXR101439.
- CO2 + Reduced ferredoxin + Succinyl-CoA → 2-Oxoglutarate + CoA + Oxidized ferredoxin + H+ in the cytosol. 2-oxoglutarate synthase (irreversible), encoded by 445972.6.peg.2610 and 445972.6.peg.2611 and 445972.6.peg.2612.
- FADH2 + Ubiquinone-8 ⇌ FAD + Ubiquinol-8 in the cytosol. succinate dehyrdogenase (EC 1.3.99.1), encoded by 445972.6.peg.2095 and 445972.6.peg.2118 and 445972.6.peg.3734 and 445972.6.peg.3735. MetaNetX MNXR84240.
- Fumarate + Ubiquinol-8 → Ubiquinone-8 + Succinate in the cytosol. fumarate reductase (EC 1.3.99.1), no gene assigned.
- FAD + Succinate ⇌ FADH2 + Fumarate in the cytosol. succinate dehydrogenase (EC 1.3.5.2), encoded by 445972.6.peg.2095 and 445972.6.peg.2118 and 445972.6.peg.3734 and 445972.6.peg.3735. MetaNetX MNXR82874.
- Fumarate + H2O ⇌ L-malate in the cytosol. Fumarase (EC 4.2.1.2), encoded by 445972.6.peg.1916 or 445972.6.peg.3696. Rhea 12463; KEGG R01082; MetaNetX MNXR99705.
- Menaquinone 8 + Succinate → Fumarate + Menaquinol 8 in the cytosol. succinate dehydrogenase (irreversible) (menaquinone8), encoded by (445972.6.peg.2118 and 445972.6.peg.2119) or (445972.6.peg.3734 and 445972.6.peg.3735).

Genes: 445972.6.peg.1916, 445972.6.peg.3696, 445972.6.797_8.peg, 445972.6.3732_38.peg, 445972.6.3485.peg, 445972.6.3719.peg, 445972.6.peg.2610, 445972.6.peg.2611, 445972.6.peg.2612, 445972.6.peg.2095, 445972.6.peg.2118, 445972.6.peg.3734, 445972.6.peg.3735, 445972.6.peg.2119